Glycine and Serine Metabolism in Streptomyces venezuelae
Subsystem of Streptomyces venezuelae (jmcamza/biotech-strains-gems), a genome-scale metabolic model of Streptomyces venezuelae. It holds 10 reactions and 15 genes.
The model file names no subsystems; reactions are grouped by the subsystem or pathway that their identifiers have in BiGG, VMH, KEGG or MetaCyc, so a group may be only a fragment of its pathway.

1. D-serine dehydrogenase (DSERDHr)
   NADP+ + D-Serine <-> 2-Aminomalonate semialdehyde + H+ + NADPH  (cytosol)
   Genes: WP_055640375.1

2. L-serine dehydrogenase (LSERDHr), EC 1.1.1.276
   NADP+ + L-Serine <-> 2-Aminomalonate semialdehyde + H+ + NADPH  (cytosol)
   Genes: WP_055640375.1

3. Glycerate kinase (GLYCK2), EC 2.7.1.31
   ATP + (R)-Glycerate -> D-Glycerate 2-phosphate + ADP + H+  (cytosol)
   Genes: WP_079037348.1

4. Phosphoglycerate dehydrogenase (PGCD), EC 1.1.1.95
   3-Phospho-D-glycerate + NAD+ -> 3-Phosphohydroxypyruvate + H+ + NADH  (cytosol)
   Genes: WP_055641190.1 or WP_055642580.1

5. Phosphoserine transaminase (PSERT), EC 2.6.1.52
   3-Phosphohydroxypyruvate + L-Glutamate -> 2-Oxoglutarate + O-Phospho-L-serine  (cytosol)
   Genes: WP_055642027.1

6. Phosphoserine phosphatase (L-serine) (PSP_L), EC 3.1.3.3
   H2O + O-Phospho-L-serine -> Phosphate + L-Serine  (cytosol)
   Genes: WP_055642831.1 or WP_055644280.1

7. Glycine hydroxymethyltransferase, reversible (GHMT2r), EC 2.1.2.1
   L-Serine + 5,6,7,8-Tetrahydrofolate <-> Glycine + H2O + 5,10-Methylenetetrahydrofolate  (cytosol)
   Genes: WP_055641226.1 or WP_055641318.1

8. Glycine C-acetyltransferase (GLYAT), EC 2.3.1.37
   Acetyl-CoA + Glycine <-> L-2-Amino-3-oxobutanoate + CoA  (cytosol)
   Genes: WP_055645150.1

9. L-serine deaminase (SERD_L), EC 4.3.1.19
   L-Serine -> Ammonium + Pyruvate  (cytosol)
   Genes: WP_055641227.1 or WP_055641620.1 or WP_055644843.1

10. L-threonine dehydrogenase (THRD), EC 1.1.1.103
   NAD+ + L-Threonine -> L-2-Amino-3-oxobutanoate + H+ + NADH  (cytosol)
   Genes: WP_055645149.1 or WP_079037308.1

Genes: WP_055640375.1, WP_055641226.1, WP_055641318.1, WP_055645150.1, WP_079037348.1, WP_055641190.1, WP_055642580.1, WP_055642027.1, WP_055642831.1, WP_055644280.1, WP_055641227.1, WP_055641620.1, WP_055644843.1, WP_055645149.1, WP_079037308.1